One subsystem of AAA027M14 (celawson87/reverseEcology), a genome-scale metabolic model of an organism or community that the file does not name: 4 reactions and 3 genes.
The model file names no subsystems; reactions are grouped by the subsystem or pathway that their identifiers have in BiGG, VMH, KEGG or MetaCyc, so a group may be only a fragment of its pathway.

1. Acetyl-CoA:D-glucosamine-1-phosphate N-acetyltransferase, EC 2.3.1.157
   Acetyl-CoA + D-Glucosamine1-phosphate → CoA + H+ + N-Acetyl-D-glucosamine1-phosphate  (cytosol)
   Genes: AAA027M14_CDS_406 and AAA027M14_CDS_406

2. UTP:N-acetyl-alpha-D-glucosamine-1-phosphate uridylyltransferase, EC 2.7.7.23
   UTP + N-Acetyl-D-glucosamine1-phosphate ⇌ PPi + UDP-N-acetylglucosamine  (cytosol)
   Genes: AAA027M14_CDS_406 and AAA027M14_CDS_406

3. Phosphoenolpyruvate:UDP-N-acetyl-D-glucosamine, EC 2.5.1.7
   UDP-N-acetylglucosamine + Phosphoenolpyruvate ⇌ Phosphate + H+ + UDP-N-acetylglucosamine enolpyruvate  (cytosol)
   Genes: AAA027M14_CDS_284

4. UDP-N-acetyl-D-glucosamine 4-epimerase, EC 5.1.3.2, 5.1.3.7
   UDP-N-acetylglucosamine ⇌ UDP-N-acetyl-D-galactosamine  (cytosol)
   Genes: AAA027M14_CDS_522

Genes: AAA027M14_CDS_406, AAA027M14_CDS_284, AAA027M14_CDS_522

Subsystem: Amino sugar and nucleotide sugar metabolism